One subsystem of KBase model GCF_000007265.1, a genome-scale metabolic model of Streptococcus agalactiae 2603V/R: 8 reactions and 3 genes.
The model file names no subsystems; reactions are grouped by the subsystem or pathway that their identifiers have in BiGG, VMH, KEGG or MetaCyc, so a group may be only a fragment of its pathway.

- NAD + 2-methyl-3-hydroxy-butyryl-CoA <=> NADH + H+ + 2-Methylacetoacetyl-CoA in the cytosol. (2S,3S)-3-hydroxy-2-methylbutanoyl-CoA:NAD+ oxidoreductase (EC 1.1.1.178, 1.1.1.35), encoded by SAG1673. KEGG R04203.
- Acetyl-CoA + Propionyl-CoA <=> CoA + 2-Methylacetoacetyl-CoA in the cytosol. acetyl-CoA:propanoyl-CoA 2-C-acetyltransferase (EC 2.3.1.16, 2.3.1.9), encoded by SAG0466. KEGG R00927.
- 2-Oxoglutarate + L-Isoleucine <=> L-Glutamate + 3MOP in the cytosol. L-Isoleucine:2-oxoglutarate aminotransferase (EC 2.6.1.42), encoded by SAG1152. KEGG R02199.
- 2-Oxoglutarate + L-Valine <=> L-Glutamate + 3-Methyl-2-oxobutanoate in the cytosol. L-Valine:2-oxoglutarate aminotransferase (EC 2.6.1.42, 2.6.1.6), encoded by SAG1152. KEGG R01214.
- 2-Oxoglutarate + L-Leucine <=> L-Glutamate + 4MOP in the cytosol. L-Leucine:2-oxoglutarate aminotransferase (EC 2.6.1.42, 2.6.1.6, 2.6.1.67), encoded by SAG1152. KEGG R01090.
- 2-methyl-3-hydroxy-butyryl-CoA => H2O + Tiglyl-CoA in the cytosol. (2S,3S)-3-Hydroxy-2-methylbutanoyl-CoA hydro-liase (EC 4.2.1.17), no gene assigned. KEGG R04204.
- HMG-CoA => H2O + 3-Methylglutaconyl-CoA in the cytosol. (S)-3-Hydroxy-3-methylglutaryl-CoA hydro-lyase (trans-3-methylglutaconyl-CoA-forming) (EC 4.2.1.18), no gene assigned. KEGG R02085.
- ADP + Phosphate + H+ + 3-Methylglutaconyl-CoA => ATP + H2CO3 + Dimethylacryloyl-CoA in the cytosol. 3-Methylcrotonoyl-CoA:carbon-dioxide ligase (ADP-forming) (EC 6.4.1.4), no gene assigned. KEGG R04138.

Subsystem: Valine, leucine and isoleucine degradation